Folate metabolism in Enterococcus faecium E1861
Subsystem of AGORA2 Enterococcus faecium E1861, a genome-scale metabolic model of Enterococcus faecium E1861, version 2.01. It holds 11 reactions and 11 genes.

reaction | equation | compartment | EC | gene rule | PMID
DAPMDH: Meso-diaminopimelate D-dehydrogenase | meso-2,6-Diaminoheptanedioate + H2O + NADP+ ⇌ H+ + L-2-Amino-6-oxopimelate + NADPH + Ammonium | cytosol | 1.4.1.16 | 1138914.3.1306.peg | -
DHFS: dihydrofolate synthase | ATP + Dihydropteroate + L-glutamate → ADP + 7,8-Dihydrofolate + H+ + phosphate | cytosol | 6.3.2.12 | 1138914.3.2089_11_19.peg | -
DHFOR2: dihydrofolate reductase | 7,8-Dihydrofolate + NADP+ ⇌ Folate + NADPH | cytosol | 1.5.1.3 | OK5_RS09765 or OK5_RS06820 | -
DHFR: Dihydrofolate Reductase | 7,8-Dihydrofolate + H+ + NADPH ⇌ NADP+ + 5,6,7,8-Tetrahydrofolate | cytosol | 1.5.1.3 | 1138914.3.104_12.peg or 1138914.3.735_12.peg or 1138914.3.849_12.peg | -
FPGS_tm: TetrahydrofolateL-glutamate gamma-ligase (ADP-forming) | ATP + L-glutamate + 5,6,7,8-Tetrahydrofolate → ADP + H+ + phosphate + Tetrahydrofolyl-[Glu](2) | cytosol | 6.3.2.17 | 1138914.3.2089_11_19.peg | -
FTHFL: Formate-Tetrahydrofolate Ligase | ATP + Formate + 5,6,7,8-Tetrahydrofolate → 10-Formyltetrahydrofolate + ADP + phosphate | cytosol | 6.3.2.17 | OK5_RS07870 | -
FPGS7: Folylpolyglutamate Synthetase (10Fthf) | 10-Formyltetrahydrofolate + ATP + 4 L-glutamate → 10-formyltetrahydrofolate-[Glu](5) + ADP + 3 H2O + H+ + phosphate | cytosol | 6.3.2.17 | OK5_RS16250 and OK5_RS16250 | -
MTHFC: Methenyltetrahydrofolate Cyclohydrolase | H2O + 5,10-Methenyltetrahydrofolate ⇌ 10-Formyltetrahydrofolate + H+ | cytosol | 3.5.4.9 | OK5_RS07870 or (OK5_RS16690 and OK5_RS16690) | -
FTHFCL: 5-Formethyltetrahydrofolate Cyclo-Ligase | 5-formyltetrahydrofolate(2-) + ATP → ADP + 5,10-Methenyltetrahydrofolate + phosphate | cytosol | 6.3.3.2 | OK5_RS09740 | -
MTHFD: Methylenetetrahydrofolate Dehydrogenase (NADP) | 5,10-Methylenetetrahydrofolate + NADP+ ⇌ 5,10-Methenyltetrahydrofolate + NADPH | cytosol | 1.5.1.5 | OK5_RS16690 and OK5_RS16690 | -
METFR: methylenetetrahydrofolate reductase NADPH2 | 5-Methyltetrahydrofolate + NADP+ ⇌ 2 H+ + 5,10-Methylenetetrahydrofolate + NADPH | cytosol | 1.5.1.20 | - | -